Biotin metabolism - Acinetobacter baumannii AB307-0294
KEGG pathway abb00780
Organism: Acinetobacter baumannii AB307-0294 (Prokaryotes > Bacteria > other Gammaproteobacteria > Acinetobacter)
The steps and any description are KEGG's general ones. This genome's genes are matched to them by orthology.
Class: Metabolism > Metabolism of cofactors and vitamins

Biotin (vitamin H or vitamin B7) is the essential cofactor of biotin-dependent carboxylases, such as pyruvate carboxylase and acetyl-CoA carboxylase. Mammals cannot synthesize biotin, while in bacteria, fungi, and plants it is synthesized from pimelate thioester through different pathways. In E. coli and many organisms, pimelate thioester is derived from malonyl-ACP. The pathway starts with the methylation to malonyl-ACP methyl ester, followed by the fatty acid chain elongation cycle to form pimeloyl-ACP methyl ester, which is then demethylated to form pimeloyl-ACP. Pimeloyl-ACP is converted to biotin through the final four steps in the biotin bicyclic ring assembly, which are conserved among biotin-producing organisms. In B. subtilis, biotin is derived from pimeloyl-ACP formed by oxidative cleavage of long-chain acyl-ACPs. Some bacteria synthesize biotin from pimeloyl-CoA derived from pimelate. Biotin is covalently attached to biotin-dependent carboxylase by biotin protein ligase, also known as holocarboxylase synthase in mammals, to form an active holocarboxylase. After degradation of the biotinylated carboxylase into biocytin, it is further degraded by biotinidase to release free biotin, which is recycled in holocarboxylase synthesis. Biotin is catabolized by beta-oxidation of the valeric acid side chain or oxidation of sulfur in the heterocyclic ring.

## Pimeloyl-ACP biosynthesis, BioC-BioH pathway, malonyl-ACP => pimeloyl-ACP (module M00572, complete in this genome)
1. Malonyl-[acyl-carrier protein] => Malonyl-[acp] methyl ester. S-Adenosyl-L-methionine + Malonyl-[acyl-carrier protein] <=> S-Adenosyl-L-homocysteine + Malonyl-[acp] methyl ester (R09543, EC 2.1.1.197). Catalysed by malonyl-CoA O-methyltransferase: bioC (ABBFA_02780).
2. Malonyl-[acp] methyl ester => 3-Ketoglutaryl-[acp] methyl ester. Malonyl-[acp] methyl ester + Malonyl-[acyl-carrier protein] <=> 3-Ketoglutaryl-[acp] methyl ester + CO2 + Acyl-carrier protein (R10115, EC 2.3.1.41). Catalysed by 3-oxoacyl-[acyl-carrier-protein] synthase I: fabB (ABBFA_02728).
3. 3-Ketoglutaryl-[acp] methyl ester => 3-Hydroxyglutaryl-[acp] methyl ester. 3-Ketoglutaryl-[acp] methyl ester + NADPH + H+ <=> 3-Hydroxyglutaryl-[acp] methyl ester + NADP+ (R10116, EC 1.1.1.100). Catalysed by 3-oxoacyl-[acyl-carrier protein] reductase: fabG_3 (ABBFA_01393), fabG_4 (ABBFA_01575), fabG_6 (ABBFA_02049), fabG_9 (ABBFA_02770).
4. 3-Hydroxyglutaryl-[acp] methyl ester => Enoylglutaryl-[acp] methyl ester. 3-Hydroxyglutaryl-[acp] methyl ester <=> Enoylglutaryl-[acp] methyl ester + H2O (R10117, EC 4.2.1.59). Catalysed by 3-hydroxyacyl-[acyl-carrier-protein] dehydratase: fabZ (ABBFA_01461).
5. Enoylglutaryl-[acp] methyl ester => Glutaryl-[acp] methyl ester. Enoylglutaryl-[acp] methyl ester + NADPH + H+ <=> Glutaryl-[acp] methyl ester + NADP+ (R10118, EC 1.3.1.10). Catalysed by enoyl-[acyl-carrier protein] reductase I: fabI (ABBFA_02995).
6. Glutaryl-[acp] methyl ester => 3-Ketopimeloyl-[acp] methyl ester. Glutaryl-[acp] methyl ester + Malonyl-[acyl-carrier protein] <=> 3-Ketopimeloyl-[acp] methyl ester + CO2 + Acyl-carrier protein (R10119, EC 2.3.1.41). Catalysed by 3-oxoacyl-[acyl-carrier-protein] synthase I: fabB.
7. 3-Ketopimeloyl-[acp] methyl ester => 3-Hydroxypimeloyl-[acp] methyl ester. 3-Ketopimeloyl-[acp] methyl ester + NADPH + H+ <=> 3-Hydroxypimeloyl-[acp] methyl ester + NADP+ (R10120, EC 1.1.1.100). Catalysed by 3-oxoacyl-[acyl-carrier protein] reductase: fabG_3, fabG_4, fabG_6, fabG_9.
8. 3-Hydroxypimeloyl-[acp] methyl ester => Enoylpimeloyl-[acp] methyl ester. 3-Hydroxypimeloyl-[acp] methyl ester <=> Enoylpimeloyl-[acp] methyl ester + H2O (R10121, EC 4.2.1.59). Catalysed by 3-hydroxyacyl-[acyl-carrier-protein] dehydratase: fabZ.
9. Enoylpimeloyl-[acp] methyl ester => Pimeloyl-[acyl-carrier protein] methyl ester. Enoylpimeloyl-[acp] methyl ester + NADPH + H+ <=> Pimeloyl-[acyl-carrier protein] methyl ester + NADP+ (R10122, EC 1.3.1.10). Catalysed by enoyl-[acyl-carrier protein] reductase I: fabI.
10. Pimeloyl-[acyl-carrier protein] methyl ester => Pimeloyl-[acyl-carrier protein]. Pimeloyl-[acyl-carrier protein] methyl ester + H2O <=> Pimeloyl-[acyl-carrier protein] + Methanol (R09725, EC 3.1.1.85). Catalysed by pimeloyl-[acyl-carrier protein] methyl ester esterase: bioH (ABBFA_02783).

## Biotin biosynthesis, pimeloyl-ACP/CoA => biotin (module M00123, complete in this genome)
1. Pimeloyl-[acyl-carrier protein] => 8-Amino-7-oxononanoate. Pimeloyl-[acyl-carrier protein] + L-Alanine <=> 8-Amino-7-oxononanoate + Acyl-carrier protein + CO2 (R10124, EC 2.3.1.47). Catalysed by 8-amino-7-oxononanoate synthase: bioF (ABBFA_02781).
2. New starting compound: Pimeloyl-CoA => 8-Amino-7-oxononanoate. Pimeloyl-CoA + L-Alanine <=> 8-Amino-7-oxononanoate + CoA + CO2 (R03210, EC 2.3.1.47). Catalysed by 8-amino-7-oxononanoate synthase: bioF.
3. 8-Amino-7-oxononanoate => 7,8-Diaminononanoate. S-Adenosyl-L-methionine + 8-Amino-7-oxononanoate <=> S-Adenosyl-4-methylthio-2-oxobutanoate + 7,8-Diaminononanoate (R03231, EC 2.6.1.62). Catalysed by adenosylmethionine---8-amino-7-oxononanoate aminotransferase: bioA (ABBFA_02782).
4. 7,8-Diaminononanoate => Dethiobiotin. ATP + 7,8-Diaminononanoate + CO2 <=> ADP + Orthophosphate + Dethiobiotin (R03182, EC 6.3.3.3). Catalysed by dethiobiotin synthetase: bioD1 (ABBFA_02779).
5. Dethiobiotin => Biotin. Dethiobiotin + Sulfur donor + 2 S-Adenosyl-L-methionine + 2 e- + 2 H+ <=> Biotin + 2 L-Methionine + 2 5'-Deoxyadenosine (R01078, EC 2.8.1.6). Catalysed by biotin synthase: bioB (ABBFA_01944).

## Further reactions
8-Amino-7-(carboxyamino)nonanoate => Dethiobiotin. 8-Amino-7-(carboxyamino)nonanoate + ATP <=> Dethiobiotin + ADP + Orthophosphate (R12934, EC 6.3.3.3). Catalysed by dethiobiotin synthetase: bioD1.
Biotin => Biotinyl-5'-AMP. ATP + Biotin <=> Diphosphate + Biotinyl-5'-AMP (R01074, EC 6.3.4.15). Catalysed by BirA family transcriptional regulator, biotin operon repressor / biotin---[acetyl-CoA-carboxylase] ligase: birA (ABBFA_02793).
Biotinyl-5'-AMP => Holo-[carboxylase]. Biotinyl-5'-AMP + Apo-[carboxylase] <=> AMP + Holo-[carboxylase] (R05145, EC 6.3.4.15). Catalysed by BirA family transcriptional regulator, biotin operon repressor / biotin---[acetyl-CoA-carboxylase] ligase: birA.

## Modules complete in this genome
Biotin biosynthesis, pimeloyl-ACP/CoA => biotin (M00123)
Pimeloyl-ACP biosynthesis, BioC-BioH pathway, malonyl-ACP => pimeloyl-ACP (M00572)
